Biosynthesis of cofactors - Companilactobacillus ginsenosidimutans
KEGG pathway lgn01240
Organism: Companilactobacillus ginsenosidimutans (Prokaryotes > Bacteria > Bacilli > Companilactobacillus)
Projected from a reference pathway through KEGG orthologs, so not all of it need apply to this organism.
Class: Pathway map

Cobalamin biosynthesis, anaerobic, uroporphyrinogen III => sirohydrochlorin => cobyrinate a,c-diamide (module M00924, complete in this genome)
Step 1: Uroporphyrinogen III => Precorrin 2. 2 S-Adenosyl-L-methionine + Uroporphyrinogen III <=> 2 S-Adenosyl-L-homocysteine + Precorrin 2 (R03194, EC 2.1.1.107). Catalysed by uroporphyrinogen III methyltransferase / synthase: ABM34_00725.
Step 2: Precorrin 2 => Sirohydrochlorin. Precorrin 2 + NAD+ <=> Sirohydrochlorin + NADH + H+ (R03947, EC 1.3.1.76). Catalysed by precorrin-2 dehydrogenase: ABM34_00765.
Step 3: Sirohydrochlorin => Cobalt-sirohydrochlorin. Sirohydrochlorin + Cobalt ion <=> Cobalt-sirohydrochlorin + 2 H+ (R05807, EC 4.99.1.3). Catalysed by sirohydrochlorin cobaltochelatase: ABM34_00730.
Step 4: Cobalt-sirohydrochlorin => Cobalt-factor III. Cobalt-sirohydrochlorin + S-Adenosyl-L-methionine <=> Cobalt-factor III + S-Adenosyl-L-homocysteine (R05808, EC 2.1.1.151). Catalysed by precorrin-2/cobalt-factor-2 C20-methyltransferase: ABM34_00735.
Step 5: Cobalt-factor III => Cobalt-precorrin 4. S-Adenosyl-L-methionine + Cobalt-factor III + Reduced acceptor <=> S-Adenosyl-L-homocysteine + Cobalt-precorrin 4 + Acceptor (R11580, EC 2.1.1.272). Catalysed by precorrin-3B C17-methyltransferase / cobalt-factor III methyltransferase: cbiH (ABM34_00715).
Step 6: Cobalt-precorrin 4 => Cobalt-precorrin 5A. Cobalt-precorrin 4 + S-Adenosyl-L-methionine <=> Cobalt-precorrin 5A + S-Adenosyl-L-homocysteine (R05810, EC 2.1.1.271). Catalysed by precorrin-4/cobalt-precorrin-4 C11-methyltransferase: cbiF (ABM34_00705).
Step 7: Cobalt-precorrin 5A => Cobalt-precorrin 5B. Cobalt-precorrin 5A + H2O <=> Cobalt-precorrin 5B + Acetaldehyde (R07772, EC 3.7.1.12). Catalysed by cobalt-precorrin 5A hydrolase: ABM34_00710.
Step 8: Cobalt-precorrin 5B => Cobalt-precorrin 6. Cobalt-precorrin 5B + S-Adenosyl-L-methionine <=> Cobalt-precorrin 6 + S-Adenosyl-L-homocysteine (R07773, EC 2.1.1.195). Catalysed by cobalt-precorrin-5B (C1)-methyltransferase: ABM34_00690.
Step 9: Cobalt-precorrin 6 => Cobalt-dihydro-precorrin 6. Cobalt-precorrin 6 + NADH + H+ <=> Cobalt-dihydro-precorrin 6 + NAD+ (R05812, EC 1.3.1.106). Catalysed by precorrin-6A/cobalt-precorrin-6A reductase: ABM34_00720.
Step 10: Cobalt-dihydro-precorrin 6 => Cobalt-precorrin 7. Cobalt-dihydro-precorrin 6 + S-Adenosyl-L-methionine <=> Cobalt-precorrin 7 + S-Adenosyl-L-homocysteine + CO2 (R07774, EC 2.1.1.196). Catalysed by cobalt-precorrin-6B (C15)-methyltransferase: ABM34_00700.
Step 11: Cobalt-precorrin 7 => Cobalt-precorrin 8. Cobalt-precorrin 7 + S-Adenosyl-L-methionine <=> Cobalt-precorrin 8 + S-Adenosyl-L-homocysteine (R07775, EC 2.1.1.289). Catalysed by cobalt-precorrin-7 (C5)-methyltransferase: ABM34_00695.
Step 12: Cobalt-precorrin 8 <=> Cobyrinate (R05814, EC 5.4.99.60). Catalysed by precorrin-8X/cobalt-precorrin-8 methylmutase: cbiC (ABM34_00685).
Step 13: Cobyrinate => Cob(II)yrinate a,c diamide. Cobyrinate + 2 L-Glutamine + 2 ATP + 2 H2O <=> Cob(II)yrinate a,c diamide + 2 L-Glutamate + 2 ADP + 2 Orthophosphate (R05815, EC 6.3.5.11). Catalysed by cobyrinic acid a,c-diamide synthase: ABM34_00675.

Cobalamin biosynthesis, cobyrinate a,c-diamide => cobalamin (module M00122, complete in this genome)
Step 1: Cob(II)yrinate a,c diamide => Adenosyl cobyrinate a,c diamide. 2 ATP + 2 Cob(II)yrinate a,c diamide + [Reduced NADPH---hemoprotein reductase] <=> 2 Triphosphate + 2 Adenosyl cobyrinate a,c diamide + [Oxidized NADPH---hemoprotein reductase] (R12184, EC 2.5.1.17). Catalysed by cob(I)alamin adenosyltransferase: ABM34_00605, ABM34_00660, ABM34_00820.
Step 2: Adenosyl cobyrinate a,c diamide => Adenosyl cobyrinate hexaamide. Adenosyl cobyrinate a,c diamide + 4 L-Glutamine + 4 ATP + 4 H2O <=> Adenosyl cobyrinate hexaamide + 4 L-Glutamate + 4 Orthophosphate + 4 ADP (R05225, EC 6.3.5.10). Catalysed by adenosylcobyric acid synthase: ABM34_00760.
Step 3: Adenosyl cobyrinate hexaamide => Adenosyl cobinamide. ATP + Adenosyl cobyrinate hexaamide + (R)-1-Aminopropan-2-ol <=> ADP + Orthophosphate + Adenosyl cobinamide (R07302, EC 6.3.1.10). Catalysed by adenosylcobinamide-phosphate synthase: ABM34_00680.
Step 4: Adenosyl cobinamide => Adenosyl cobinamide phosphate. Adenosyl cobinamide + ATP <=> Adenosyl cobinamide phosphate + ADP (R05221, EC 2.7.1.156). Catalysed by adenosylcobinamide kinase / adenosylcobinamide-phosphate guanylyltransferase: ABM34_00795. Alternatively: Adenosyl cobinamide + GTP <=> Adenosyl cobinamide phosphate + GDP (R06558, EC 2.7.1.156). Catalysed by adenosylcobinamide kinase / adenosylcobinamide-phosphate guanylyltransferase: ABM34_00795.
* Alternative to steps 3-4: Adenosyl cobyrinate hexaamide => Adenosyl cobinamide phosphate. Adenosyl cobyrinate hexaamide + D-1-Aminopropan-2-ol O-phosphate + ATP <=> Adenosyl cobinamide phosphate + ADP + Orthophosphate (R06529, EC 6.3.1.10). Catalysed by adenosylcobinamide-phosphate synthase: ABM34_00680.
Step 5: Adenosyl cobinamide phosphate => Adenosine-GDP-cobinamide. Adenosyl cobinamide phosphate + GTP <=> Adenosine-GDP-cobinamide + Diphosphate (R05222, EC 2.7.7.62). Catalysed by adenosylcobinamide kinase / adenosylcobinamide-phosphate guanylyltransferase: ABM34_00795.
Step 6: New starting compound: Dimethylbenzimidazole => N1-(5-Phospho-alpha-D-ribosyl)-5,6-dimethylbenzimidazole. Nicotinate D-ribonucleotide + Dimethylbenzimidazole <=> Nicotinate + N1-(5-Phospho-alpha-D-ribosyl)-5,6-dimethylbenzimidazole + H+ (R04148, EC 2.4.2.21). Catalysed by nicotinate-nucleotide--dimethylbenzimidazole phosphoribosyltransferase: ABM34_07290.
Step 7: N1-(5-Phospho-alpha-D-ribosyl)-5,6-dimethylbenzimidazole => alpha-Ribazole. N1-(5-Phospho-alpha-D-ribosyl)-5,6-dimethylbenzimidazole + H2O <=> alpha-Ribazole + Orthophosphate (R04594, EC 3.1.3.73). Catalysed by alpha-ribazole phosphatase: ABM34_00805.
Step 8: Adenosine-GDP-cobinamide + alpha-Ribazole => Cobamide coenzyme. Cobamide coenzyme + GMP <=> Adenosine-GDP-cobinamide + alpha-Ribazole (R05223, EC 2.7.8.26). Catalysed by adenosylcobinamide-GDP ribazoletransferase: ABM34_00800.

Coenzyme A biosynthesis, pantothenate => CoA (module M00120, complete in this genome)
Step 1: Pantothenate => D-4'-Phosphopantothenate. ATP + Pantothenate <=> ADP + D-4'-Phosphopantothenate (R03018, EC 2.7.1.33). Catalysed by type I pantothenate kinase: ABM34_08000.
Step 2: D-4'-Phosphopantothenate => (R)-4'-Phosphopantothenoyl-L-cysteine. CTP + D-4'-Phosphopantothenate + L-Cysteine <=> CMP + Diphosphate + (R)-4'-Phosphopantothenoyl-L-cysteine (R04231, EC 6.3.2.5). Catalysed by phosphopantothenoylcysteine decarboxylase / phosphopantothenate---cysteine ligase: ABM34_00420.
Step 3: (R)-4'-Phosphopantothenoyl-L-cysteine => Pantetheine 4'-phosphate. (R)-4'-Phosphopantothenoyl-L-cysteine <=> Pantetheine 4'-phosphate + CO2 (R03269, EC 4.1.1.36). Catalysed by phosphopantothenoylcysteine decarboxylase / phosphopantothenate---cysteine ligase: ABM34_00420.
Step 4: Pantetheine 4'-phosphate => Dephospho-CoA. ATP + Pantetheine 4'-phosphate <=> Diphosphate + Dephospho-CoA (R03035, EC 2.7.7.3). Catalysed by pantetheine-phosphate adenylyltransferase: coaD (ABM34_02015).
Step 5: Dephospho-CoA => CoA. ATP + Dephospho-CoA <=> ADP + CoA (R00130, EC 2.7.1.24). Catalysed by dephospho-CoA kinase: ABM34_03765.

Molybdenum cofactor biosynthesis, GTP => molybdenum cofactor (module M00880, complete in this genome)
Step 1: GTP => (8S)-3',8-Cyclo-7,8-dihydroguanosine 5'-triphosphate. GTP + S-Adenosyl-L-methionine + Reduced acceptor <=> (8S)-3',8-Cyclo-7,8-dihydroguanosine 5'-triphosphate + 5'-Deoxyadenosine + L-Methionine + Acceptor (R09394, EC 4.1.99.22). Catalysed by GTP 3',8-cyclase: ABM34_05845.
Step 2: (8S)-3',8-Cyclo-7,8-dihydroguanosine 5'-triphosphate => Precursor Z. (8S)-3',8-Cyclo-7,8-dihydroguanosine 5'-triphosphate + H2O <=> Precursor Z + Diphosphate (R11372, EC 4.6.1.17). Catalysed by cyclic pyranopterin monophosphate synthase: ABM34_05835.
Step 3: Precursor Z => Molybdopterin. Precursor Z + 2 Thiocarboxy-[sulfur-carrier protein] <=> Molybdopterin + 2 Sulfur-carrier protein (R09395, EC 2.8.1.12). Catalysed by molybdopterin synthase catalytic subunit: ABM34_10060.
Step 4: Molybdopterin => Adenylated molybdopterin. ATP + Molybdopterin <=> Diphosphate + Adenylated molybdopterin (R09726, EC 2.7.7.75). Catalysed by molybdopterin adenylyltransferase: ABM34_10015.
Step 5: Adenylated molybdopterin => Molybdoenzyme molybdenum cofactor. Adenylated molybdopterin + Molybdate <=> Molybdoenzyme molybdenum cofactor + AMP + H2O (R09735, EC 2.10.1.1). Catalysed by molybdopterin molybdotransferase: ABM34_10010.

C1-unit interconversion, prokaryotes (module M00140, complete in this genome)
Step 1: Tetrahydrofolate => 5,10-Methylenetetrahydrofolate. 5,10-Methylenetetrahydrofolate + Glycine + H2O <=> Tetrahydrofolate + L-Serine (R00945, EC 2.1.2.1). Catalysed by glycine hydroxymethyltransferase: glyA (ABM34_01195).
Step 2: 5,10-Methylenetetrahydrofolate <=> 5,10-Methenyltetrahydrofolate. 5,10-Methylenetetrahydrofolate + NADP+ <=> 5,10-Methenyltetrahydrofolate + NADPH (R01220, EC 1.5.1.5). Catalysed by methylenetetrahydrofolate dehydrogenase (NADP+) / methenyltetrahydrofolate cyclohydrolase: ABM34_03510.
Step 3: 5,10-Methenyltetrahydrofolate <=> 10-Formyltetrahydrofolate. 5,10-Methenyltetrahydrofolate + H2O <=> 10-Formyltetrahydrofolate + H+ (R01655, EC 3.5.4.9). Catalysed by methylenetetrahydrofolate dehydrogenase (NADP+) / methenyltetrahydrofolate cyclohydrolase: ABM34_03510.
Step 4: 10-Formyltetrahydrofolate => Tetrahydrofolate. Tetrahydrofolate + Formate + ATP <=> ADP + Orthophosphate + 10-Formyltetrahydrofolate (R00943, EC 6.3.4.3). Catalysed by formate--tetrahydrofolate ligase: ABM34_02745.

Riboflavin biosynthesis, plants and bacteria, GTP => riboflavin/FMN/FAD (module M00125, partly present)
Step 1: GTP => 2,5-Diamino-6-(5-phospho-D-ribosylamino)pyrimidin-4(3H)-one. GTP + 4 H2O <=> Formate + 2,5-Diamino-6-(5-phospho-D-ribosylamino)pyrimidin-4(3H)-one + 2 Orthophosphate (R00425, EC 3.5.4.25). Catalysed by 3,4-dihydroxy 2-butanone 4-phosphate synthase / GTP cyclohydrolase II: ABM34_10190.
Step 2: 2,5-Diamino-6-(5-phospho-D-ribosylamino)pyrimidin-4(3H)-one => 5-Amino-6-(5'-phosphoribosylamino)uracil. 2,5-Diamino-6-(5-phospho-D-ribosylamino)pyrimidin-4(3H)-one + H2O <=> 5-Amino-6-(5'-phosphoribosylamino)uracil + Ammonia (R03459, EC 3.5.4.26). Catalysed by diaminohydroxyphosphoribosylaminopyrimidine deaminase / 5-amino-6-(5-phosphoribosylamino)uracil reductase: ABM34_10180.
Step 3: 5-Amino-6-(5'-phosphoribosylamino)uracil => 5-Amino-6-(5'-phospho-D-ribitylamino)uracil. 5-Amino-6-(5'-phospho-D-ribitylamino)uracil + NADP+ <=> 5-Amino-6-(5'-phosphoribosylamino)uracil + NADPH + H+ (R03458, EC 1.1.1.193). Catalysed by diaminohydroxyphosphoribosylaminopyrimidine deaminase / 5-amino-6-(5-phosphoribosylamino)uracil reductase: ABM34_10180.
Step 4: 5-Amino-6-(5'-phospho-D-ribitylamino)uracil => 5-Amino-6-(1-D-ribitylamino)uracil. Reaction R07280. No gene is listed for this step.
Step 5: New starting compound: D-Ribulose 5-phosphate => L-3,4-Dihydroxybutan-2-one 4-phosphate. D-Ribulose 5-phosphate <=> L-3,4-Dihydroxybutan-2-one 4-phosphate + Formate (R07281, EC 4.1.99.12). Catalysed by 3,4-dihydroxy 2-butanone 4-phosphate synthase / GTP cyclohydrolase II: ABM34_10190.
Step 6: 5-Amino-6-(1-D-ribitylamino)uracil + L-3,4-Dihydroxybutan-2-one 4-phosphate => 6,7-Dimethyl-8-(D-ribityl)lumazine. 5-Amino-6-(1-D-ribitylamino)uracil + L-3,4-Dihydroxybutan-2-one 4-phosphate <=> 6,7-Dimethyl-8-(D-ribityl)lumazine + 2 H2O + Orthophosphate (R04457, EC 2.5.1.78). Catalysed by 6,7-dimethyl-8-ribityllumazine synthase: ribH (ABM34_10195).
Step 7: 6,7-Dimethyl-8-(D-ribityl)lumazine => Riboflavin. 2 6,7-Dimethyl-8-(D-ribityl)lumazine <=> Riboflavin + 5-Amino-6-(1-D-ribitylamino)uracil (R00066, EC 2.5.1.9). Catalysed by riboflavin synthase: ABM34_10185.
Step 8: Riboflavin => FMN. ATP + Riboflavin <=> ADP + FMN (R00549, EC 2.7.1.26). Catalysed by riboflavin kinase / FMN adenylyltransferase: ABM34_03185.
Step 9: FMN => FAD. ATP + FMN <=> Diphosphate + FAD (R00161, EC 2.7.7.2). Catalysed by riboflavin kinase / FMN adenylyltransferase: ABM34_03185.

Menaquinone biosynthesis, chorismate (+ polyprenyl-PP) => menaquinol (module M00116, partly present)
Step 1: Chorismate <=> Isochorismate. Reaction R01717. No gene is listed for this step.
Step 2: Isochorismate => 2-Succinyl-5-enolpyruvyl-6-hydroxy-3-cyclohexene-1-carboxylate. Isochorismate + 2-Oxoglutarate <=> 2-Succinyl-5-enolpyruvyl-6-hydroxy-3-cyclohexene-1-carboxylate + CO2 (R08165, EC 2.2.1.9). Catalysed by 2-succinyl-5-enolpyruvyl-6-hydroxy-3-cyclohexene-1-carboxylate synthase: ABM34_02195.
Step 3: 2-Succinyl-5-enolpyruvyl-6-hydroxy-3-cyclohexene-1-carboxylate => (1R,6R)-6-Hydroxy-2-succinylcyclohexa-2,4-diene-1-carboxylate. 2-Succinyl-5-enolpyruvyl-6-hydroxy-3-cyclohexene-1-carboxylate <=> (1R,6R)-6-Hydroxy-2-succinylcyclohexa-2,4-diene-1-carboxylate + Pyruvate (R08166, EC 4.2.99.20). Catalysed by 2-succinyl-6-hydroxy-2,4-cyclohexadiene-1-carboxylate synthase: ABM34_02200.
Step 4: (1R,6R)-6-Hydroxy-2-succinylcyclohexa-2,4-diene-1-carboxylate => 2-Succinylbenzoate. 2-Succinylbenzoate + H2O <=> (1R,6R)-6-Hydroxy-2-succinylcyclohexa-2,4-diene-1-carboxylate (R04031, EC 4.2.1.113). Catalysed by o-succinylbenzoate synthase: ABM34_03590.
Step 5: 2-Succinylbenzoate => 2-Succinylbenzoyl-CoA. ATP + 2-Succinylbenzoate + CoA <=> AMP + Diphosphate + 2-Succinylbenzoyl-CoA (R04030, EC 6.2.1.26). Catalysed by o-succinylbenzoate---CoA ligase: ABM34_06755.
Step 6: 2-Succinylbenzoyl-CoA => 1,4-Dihydroxy-2-naphthoyl-CoA. 2-Succinylbenzoyl-CoA <=> 1,4-Dihydroxy-2-naphthoyl-CoA + H2O (R07263, EC 4.1.3.36). Catalysed by naphthoate synthase: ABM34_06750.
Step 7: 1,4-Dihydroxy-2-naphthoyl-CoA => 1,4-Dihydroxy-2-naphthoate. 1,4-Dihydroxy-2-naphthoyl-CoA + H2O <=> 1,4-Dihydroxy-2-naphthoate + CoA (R07262, EC 3.1.2.28). Catalysed by 1,4-dihydroxy-2-naphthoyl-CoA hydrolase: ABM34_06745.
Step 8: 1,4-Dihydroxy-2-naphthoate + all-trans-Polyprenyl diphosphate => Demethylmenaquinol. all-trans-Polyprenyl diphosphate + 1,4-Dihydroxy-2-naphthoate <=> Demethylmenaquinol + Diphosphate + CO2 (R10757, EC 2.5.1.74). Catalysed by 1,4-dihydroxy-2-naphthoate polyprenyltransferase: ABM34_03870, ABM34_09375.
Step 9: Demethylmenaquinol => Menaquinol. Demethylmenaquinol + S-Adenosyl-L-methionine <=> Menaquinol + S-Adenosyl-L-homocysteine (R09736, EC 2.1.1.163). Catalysed by demethylmenaquinone methyltransferase / 2-methoxy-6-polyprenyl-1,4-benzoquinol methylase: ABM34_10725.

Heme biosynthesis, plants and bacteria, glutamate => heme (module M00121, partly present)
Step 1: L-Glutamate => L-Glutamyl-tRNA(Glu). tRNA(Glu) + L-Glutamate + ATP <=> L-Glutamyl-tRNA(Glu) + Diphosphate + AMP (R05578, EC 6.1.1.24). Catalysed by nondiscriminating glutamyl-tRNA synthetase: ABM34_05120.
Step 2: L-Glutamyl-tRNA(Glu) => (S)-4-Amino-5-oxopentanoate. L-Glutamyl-tRNA(Glu) + NADPH + H+ <=> (S)-4-Amino-5-oxopentanoate + tRNA(Glu) + NADP+ (R04109, EC 1.2.1.70). Catalysed by glutamyl-tRNA reductase: ABM34_00770.
Step 3: (S)-4-Amino-5-oxopentanoate => 5-Aminolevulinate. 5-Aminolevulinate <=> (S)-4-Amino-5-oxopentanoate (R02272, EC 5.4.3.8). Catalysed by glutamate-1-semialdehyde 2,1-aminomutase: ABM34_00785.
Step 4: 5-Aminolevulinate => Porphobilinogen. 2 5-Aminolevulinate <=> Porphobilinogen + 2 H2O (R00036, EC 4.2.1.24). Catalysed by porphobilinogen synthase: ABM34_00780.
Step 5: Porphobilinogen => Hydroxymethylbilane. 4 Porphobilinogen + H2O <=> Hydroxymethylbilane + 4 Ammonia (R00084, EC 2.5.1.61). Catalysed by hydroxymethylbilane synthase: ABM34_00775.
Step 6: Hydroxymethylbilane => Uroporphyrinogen III. Hydroxymethylbilane <=> Uroporphyrinogen III + H2O (R03165, EC 4.2.1.75). Catalysed by uroporphyrinogen III methyltransferase / synthase: ABM34_00725.
Step 7: Uroporphyrinogen III => Coproporphyrinogen III. Reaction R03197. No gene is listed for this step.
Step 8: Coproporphyrinogen III => Protoporphyrinogen IX. Reaction R03220 or R06895. No gene is listed for this step.
Step 9: Protoporphyrinogen IX => Protoporphyrin. Reaction R03222 or R09489 or R12605. No gene is listed for this step.
Step 10: Protoporphyrin => Heme. Protoporphyrin + Fe2+ <=> Heme + 2 H+ (R00310, EC 4.98.1.1). Catalysed by protoporphyrin/coproporphyrin ferrochelatase: ABM34_09240.

Tetrahydrofolate biosynthesis, mediated by ribA and trpF, GTP => THF (module M00840, partly present)
Step 1: GTP => 2,5-Diamino-6-(5-phospho-D-ribosylamino)pyrimidin-4(3H)-one. Reaction R00425 (ABM34_10190), as in step 1 of module M00125.
Step 2: 2,5-Diamino-6-(5-phospho-D-ribosylamino)pyrimidin-4(3H)-one => Dihydroneopterin phosphate. Reaction R11072. No gene is listed for this step.
Step 3: Dihydroneopterin phosphate => 7,8-Dihydroneopterin. Reaction R04621. No gene is listed for this step.
Step 4: 7,8-Dihydroneopterin => 6-(Hydroxymethyl)-7,8-dihydropterin. 7,8-Dihydroneopterin <=> Glycolaldehyde + 6-(Hydroxymethyl)-7,8-dihydropterin (R03504, EC 4.1.2.25). Catalysed by 7,8-dihydroneopterin aldolase/epimerase/oxygenase: ABM34_08305.
Step 5: 6-(Hydroxymethyl)-7,8-dihydropterin => 6-Hydroxymethyl-7,8-dihydropterin diphosphate. ATP + 6-(Hydroxymethyl)-7,8-dihydropterin <=> AMP + 6-Hydroxymethyl-7,8-dihydropterin diphosphate (R03503, EC 2.7.6.3). Catalysed by 2-amino-4-hydroxy-6-hydroxymethyldihydropteridine diphosphokinase: ABM34_08300.
Step 6: From the product of step 4: 6-(Hydroxymethyl)-7,8-dihydropterin => Dihydropteroate. 6-(Hydroxymethyl)-7,8-dihydropterin + 4-Aminobenzoate <=> Dihydropteroate + H2O (R03066, EC 2.5.1.15). Catalysed by dihydropteroate synthase: ABM34_08280.
Step 7: From the product of step 5: 6-Hydroxymethyl-7,8-dihydropterin diphosphate => Dihydropteroate. 6-Hydroxymethyl-7,8-dihydropterin diphosphate + 4-Aminobenzoate <=> Diphosphate + Dihydropteroate (R03067, EC 2.5.1.15). Catalysed by dihydropteroate synthase: ABM34_08280.
Step 8: Dihydropteroate => Dihydrofolate. ATP + Dihydropteroate + L-Glutamate <=> ADP + Orthophosphate + Dihydrofolate (R02237, EC 6.3.2.12, 6.3.2.17). Catalysed by dihydrofolate synthase / folylpolyglutamate synthase: ABM34_01765, ABM34_08290.
Step 9: Dihydrofolate <=> Tetrahydrofolate. Tetrahydrofolate + NAD+ <=> Dihydrofolate + NADH + H+ (R00936, EC 1.5.1.3). Catalysed by dihydrofolate reductase: ABM34_02505. Alternatively: Tetrahydrofolate + NADP+ <=> Dihydrofolate + NADPH + H+ (R00939, EC 1.5.1.3). Catalysed by dihydrofolate reductase: ABM34_02505.

Cobalamin biosynthesis, aerobic, uroporphyrinogen III => precorrin 2 => cobyrinate a,c-diamide (module M00925, partly present)
Step 1: Uroporphyrinogen III => Precorrin 2. Reaction R03194 (ABM34_00725), as in step 1 of module M00924.
Step 2: Precorrin 2 => Precorrin 3A. S-Adenosyl-L-methionine + Precorrin 2 <=> S-Adenosyl-L-homocysteine + Precorrin 3A + H+ (R03948, EC 2.1.1.130). Catalysed by precorrin-2/cobalt-factor-2 C20-methyltransferase: ABM34_00735.
Step 3: Precorrin 3A => Precorrin 3B. Reaction R05217. No gene is listed for this step.
Step 4: Precorrin 3B => Precorrin 4. S-Adenosyl-L-methionine + Precorrin 3B <=> S-Adenosyl-L-homocysteine + Precorrin 4 (R05180, EC 2.1.1.131). Catalysed by precorrin-3B C17-methyltransferase / cobalt-factor III methyltransferase: cbiH.
Step 5: Precorrin 4 => Precorrin 5. S-Adenosyl-L-methionine + Precorrin 4 <=> S-Adenosyl-L-homocysteine + Precorrin 5 (R05181, EC 2.1.1.133). Catalysed by precorrin-4/cobalt-precorrin-4 C11-methyltransferase: cbiF.
Step 6: Precorrin 5 => Precorrin 6X. Reaction R05219. No gene is listed for this step.
Step 7: Precorrin 6X => Precorrin 6Y. Precorrin 6Y + NADP+ <=> Precorrin 6X + NADPH + H+ (R05150, EC 1.3.1.54). Catalysed by precorrin-6A/cobalt-precorrin-6A reductase: ABM34_00720.
Step 8: Precorrin 6Y => Precorrin 8X. Reaction R05149. No gene is listed for this step.
Step 9: Precorrin 8X <=> Hydrogenobyrinate (R05177, EC 5.4.99.61). Catalysed by precorrin-8X/cobalt-precorrin-8 methylmutase: cbiC.
Step 10: Hydrogenobyrinate => Hydrogenobyrinate a,c diamide. Hydrogenobyrinate + 2 L-Glutamine + 2 ATP + 2 H2O <=> Hydrogenobyrinate a,c diamide + 2 Orthophosphate + 2 L-Glutamate + 2 ADP (R05224, EC 6.3.5.9). Catalysed by cobyrinic acid a,c-diamide synthase: ABM34_00675.
Step 11: Hydrogenobyrinate a,c diamide => Cob(II)yrinate a,c diamide. Reaction R05227. No gene is listed for this step.

De novo pyrimidine biosynthesis, glutamine (+ PRPP) => UMP (module M00051, partly present)
Step 1: L-Glutamine => Carbamoyl phosphate. 2 ATP + L-Glutamine + HCO3- + H2O <=> 2 ADP + Orthophosphate + L-Glutamate + Carbamoyl phosphate (R00575, EC 6.3.5.5). Catalysed by carbamoyl-phosphate synthase large subunit: ABM34_02720, ABM34_06840; carbamoyl-phosphate synthase small subunit: ABM34_02725, ABM34_06845.
Step 2: Carbamoyl phosphate => N-Carbamoyl-L-aspartate. Carbamoyl phosphate + L-Aspartate <=> Orthophosphate + N-Carbamoyl-L-aspartate (R01397, EC 2.1.3.2). Catalysed by aspartate carbamoyltransferase catalytic subunit: ABM34_02120.
Step 3: N-Carbamoyl-L-aspartate => (S)-Dihydroorotate. (S)-Dihydroorotate + H2O <=> N-Carbamoyl-L-aspartate (R01993, EC 3.5.2.3). Catalysed by dihydroorotase: ABM34_02125.
Step 4: (S)-Dihydroorotate => Orotate. (S)-Dihydroorotate + Quinone <=> Orotate + Hydroquinone (R01868, EC 1.3.5.2). Catalysed by dihydroorotate dehydrogenase: ABM34_02140.
Step 5: Orotate + 5-Phospho-alpha-D-ribose 1-diphosphate => Orotidine 5'-phosphate. Orotidine 5'-phosphate + Diphosphate <=> Orotate + 5-Phospho-alpha-D-ribose 1-diphosphate (R01870, EC 2.4.2.10). Catalysed by orotate phosphoribosyltransferase: ABM34_02135.
Step 6: Orotidine 5'-phosphate => UMP. Orotidine 5'-phosphate <=> UMP + CO2 (R00965, EC 4.1.1.23). Catalysed by orotidine-5'-phosphate decarboxylase: ABM34_02130.

Adenine ribonucleotide biosynthesis, IMP => ADP,ATP (module M00049, partly present)
Step 1: IMP => N6-(1,2-Dicarboxyethyl)-AMP. GTP + IMP + L-Aspartate <=> GDP + Orthophosphate + N6-(1,2-Dicarboxyethyl)-AMP (R01135, EC 6.3.4.4). Catalysed by adenylosuccinate synthase: ABM34_08930.
Step 2: N6-(1,2-Dicarboxyethyl)-AMP => AMP. N6-(1,2-Dicarboxyethyl)-AMP <=> Fumarate + AMP (R01083, EC 4.3.2.2). Catalysed by adenylosuccinate lyase: ABM34_11440.
Step 3: AMP => ADP. ATP + AMP <=> 2 ADP (R00127, EC 2.7.4.3). Catalysed by adenylate kinase: ABM34_05350.
Step 4: ADP => ATP. Reaction R00331. No gene is listed for this step.

Pyrimidine ribonucleotide biosynthesis, UMP => UDP/UTP,CDP/CTP (module M00052, partly present)
Step 1: UMP <=> UDP. ATP + UMP <=> ADP + UDP (R00158, EC 2.7.4.22). Catalysed by uridylate kinase: pyrH (ABM34_03255).
Step 2: UDP <=> UTP. Reaction R00156. No gene is listed for this step.
Step 3: UTP => CTP. ATP + UTP + Ammonia <=> ADP + Orthophosphate + CTP (R00571, EC 6.3.4.2). Catalysed by CTP synthase: ABM34_05665. Alternatively: ATP + UTP + L-Glutamine + H2O <=> ADP + Orthophosphate + CTP + L-Glutamate (R00573, EC 6.3.4.2). Catalysed by CTP synthase: ABM34_05665.
Step 4: CTP <=> CDP. Reaction R00570. No gene is listed for this step.

Further reactions
* 3-Ketoglutaryl-[acp] methyl ester => 3-Hydroxyglutaryl-[acp] methyl ester. 3-Ketoglutaryl-[acp] methyl ester + NADPH + H+ <=> 3-Hydroxyglutaryl-[acp] methyl ester + NADP+ (R10116, EC 1.1.1.100). Catalysed by 3-oxoacyl-[acyl-carrier protein] reductase: ABM34_04050, ABM34_06285, ABM34_12080.
* 3-Ketopimeloyl-[acp] methyl ester => 3-Hydroxypimeloyl-[acp] methyl ester. 3-Ketopimeloyl-[acp] methyl ester + NADPH + H+ <=> 3-Hydroxypimeloyl-[acp] methyl ester + NADP+ (R10120, EC 1.1.1.100). Catalysed by 3-oxoacyl-[acyl-carrier protein] reductase: ABM34_04050, ABM34_06285, ABM34_12080.
* Adenylyl-[sulfur-carrier protein] => Thiocarboxy-[sulfur-carrier protein]. [Enzyme]-S-sulfanylcysteine + Adenylyl-[sulfur-carrier protein] + Reduced acceptor <=> AMP + Thiocarboxy-[sulfur-carrier protein] + [Enzyme]-cysteine + Acceptor (R07461, EC 2.8.1.4). Catalysed by tRNA uracil 4-sulfurtransferase: ABM34_01755.
* 4-Amino-2-methyl-5-(phosphooxymethyl)pyrimidine => 4-Amino-5-hydroxymethyl-2-methylpyrimidine diphosphate. ATP + 4-Amino-2-methyl-5-(phosphooxymethyl)pyrimidine <=> ADP + 4-Amino-5-hydroxymethyl-2-methylpyrimidine diphosphate (R04509, EC 2.7.4.7). Catalysed by hydroxymethylpyrimidine/phosphomethylpyrimidine kinase: ABM34_06225.
* 4-Amino-5-hydroxymethyl-2-methylpyrimidine diphosphate + 2-(2-Carboxy-4-methylthiazol-5-yl)ethyl phosphate => Thiamin monophosphate. 4-Amino-5-hydroxymethyl-2-methylpyrimidine diphosphate + 2-(2-Carboxy-4-methylthiazol-5-yl)ethyl phosphate <=> Thiamin monophosphate + Diphosphate + CO2 (R10712, EC 2.5.1.3). Catalysed by thiamine-phosphate pyrophosphorylase: ABM34_06220, ABM34_08530.
* 2-Methoxy-6-all-trans-polyprenyl-1,4-benzoquinol => 5-Methoxy-2-methyl-3-(all-trans-polyprenyl)benzene-1,4-diol. S-Adenosyl-L-methionine + 2-Methoxy-6-all-trans-polyprenyl-1,4-benzoquinol <=> S-Adenosyl-L-homocysteine + 5-Methoxy-2-methyl-3-(all-trans-polyprenyl)benzene-1,4-diol (R09737, EC 2.1.1.201). Catalysed by demethylmenaquinone methyltransferase / 2-methoxy-6-polyprenyl-1,4-benzoquinol methylase: ABM34_10725.
* Coproporphyrin III => Fe-coproporphyrin III. Fe-coproporphyrin III + 2 H+ <=> Coproporphyrin III + Fe2+ (R11329, EC 4.99.1.9). Catalysed by protoporphyrin/coproporphyrin ferrochelatase: ABM34_09240.
* Nicotinate D-ribonucleotide => Deamino-NAD+. ATP + Nicotinate D-ribonucleotide <=> Diphosphate + Deamino-NAD+ (R03005, EC 2.7.7.18). Catalysed by nicotinate-nucleotide adenylyltransferase: nadD (ABM34_03705).
* Deamino-NAD+ => NAD+. ATP + Deamino-NAD+ + Ammonia <=> AMP + Diphosphate + NAD+ (R00189, EC 6.3.1.5). Catalysed by NAD+ synthase: ABM34_11360.
* D-Fructose 6-phosphate => D-Mannose 6-phosphate. D-Mannose 6-phosphate <=> D-Fructose 6-phosphate (R00772, EC 5.3.1.8). Catalysed by mannose-6-phosphate isomerase: ABM34_04965.
* D-Glucose 1-phosphate => UDP-glucose. UTP + D-Glucose 1-phosphate <=> Diphosphate + UDP-glucose (R00289, EC 2.7.7.9). Catalysed by UTP--glucose-1-phosphate uridylyltransferase: ABM34_11660.
* 2-Oxo-3-hydroxy-4-phosphobutanoate <=> O-Phospho-4-hydroxy-L-threonine. O-Phospho-4-hydroxy-L-threonine + 2-Oxoglutarate <=> 2-Oxo-3-hydroxy-4-phosphobutanoate + L-Glutamate (R05085, EC 2.6.1.52). Catalysed by phosphoserine aminotransferase: ABM34_06880.
* 2-Dehydropantoate => (R)-Pantoate. (R)-Pantoate + NADP+ <=> 2-Dehydropantoate + NADPH + H+ (R02472, EC 1.1.1.169). Catalysed by 2-dehydropantoate 2-reductase: ABM34_04910, ABM34_10635.
* Thiamine => Thiamin diphosphate. ATP + Thiamine <=> AMP + Thiamin diphosphate (R00619, EC 2.7.6.2). Catalysed by thiamine pyrophosphokinase: ABM34_03430.
* L-Valine <=> 3-Methyl-2-oxobutanoic acid. L-Valine + 2-Oxoglutarate <=> 3-Methyl-2-oxobutanoic acid + L-Glutamate (R01214, EC 2.6.1.42). Catalysed by branched-chain amino acid aminotransferase: ABM34_10640.
* Dihydrolipoylprotein => Enzyme N6-(dihydrolipoyl)lysine. Dihydrolipoylprotein + Lipoyl-carrier protein E2 <=> Glycine cleavage system H + Enzyme N6-(dihydrolipoyl)lysine (R12432, EC 2.3.1.204). Catalysed by lipoyl-[GcvH]:protein N-lipoyltransferase: ABM34_05680.
* Phylloquinone => Phylloquinol. Phylloquinone + NADH + H+ <=> Phylloquinol + NAD+ (R03816, EC 1.6.5.2). Catalysed by NAD(P)H dehydrogenase (quinone): ABM34_06045, ABM34_07575; NAD(P)H dehydrogenase (quinone): ABM34_10210.
* 4-Methyl-5-(2-phosphooxyethyl)thiazole + 4-Amino-5-hydroxymethyl-2-methylpyrimidine diphosphate => Thiamin monophosphate. 4-Amino-5-hydroxymethyl-2-methylpyrimidine diphosphate + 4-Methyl-5-(2-phosphooxyethyl)thiazole <=> Diphosphate + Thiamin monophosphate (R03223, EC 2.5.1.3). Catalysed by thiamine-phosphate pyrophosphorylase: ABM34_06220, ABM34_08530.
* Menaquinone => Menaquinol. Menaquinone + H+ + NADH <=> Menaquinol + NAD+ (R02964, EC 1.6.5.2). Catalysed by NAD(P)H dehydrogenase (quinone): ABM34_06045, ABM34_07575; NAD(P)H dehydrogenase (quinone): ABM34_10210.
* NAD+ => NADP+. ATP + NAD+ <=> ADP + NADP+ (R00104, EC 2.7.1.23). Catalysed by NAD+ kinase: ABM34_11995.
* Dihydrofolate <=> Folate. Dihydrofolate + NAD+ <=> Folate + NADH + H+ (R02235, EC 1.5.1.3). Catalysed by dihydrofolate reductase: ABM34_02505.
* Folate => Tetrahydrofolate. Tetrahydrofolate + 2 NAD+ <=> Folate + 2 NADH + 2 H+ (R00937, EC 1.5.1.3). Catalysed by dihydrofolate reductase: ABM34_02505.
* Tetrahydrofolate <=> THF-L-glutamate. ATP + Tetrahydrofolate + L-Glutamate <=> ADP + Orthophosphate + THF-L-glutamate (R00942, EC 6.3.2.17). Catalysed by dihydrofolate synthase / folylpolyglutamate synthase: ABM34_01765, ABM34_08290.
* Folate => Tetrahydrofolate. Tetrahydrofolate + 2 NADP+ <=> Folate + 2 NADPH + 2 H+ (R00940, EC 1.5.1.3). Catalysed by dihydrofolate reductase: ABM34_02505.
* Dihydrofolate <=> Folate. Dihydrofolate + NADP+ <=> Folate + NADPH + H+ (R02236, EC 1.5.1.3). Catalysed by dihydrofolate reductase: ABM34_02505.
* Thiamine => 5-(2-Hydroxyethyl)-4-methylthiazole + 4-Amino-5-hydroxymethyl-2-methylpyrimidine. Thiamine + H2O <=> 4-Amino-5-hydroxymethyl-2-methylpyrimidine + 5-(2-Hydroxyethyl)-4-methylthiazole + H+ (R02133, EC 3.5.99.2). Catalysed by thiaminase (transcriptional activator TenA): ABM34_10450.
* 4-Amino-5-hydroxymethyl-2-methylpyrimidine => 4-Amino-2-methyl-5-(phosphooxymethyl)pyrimidine. ATP + 4-Amino-5-hydroxymethyl-2-methylpyrimidine <=> ADP + 4-Amino-2-methyl-5-(phosphooxymethyl)pyrimidine (R03471, EC 2.7.1.49). Catalysed by hydroxymethylpyrimidine/phosphomethylpyrimidine kinase: ABM34_06225.
* 5-(2-Hydroxyethyl)-4-methylthiazole => 4-Methyl-5-(2-phosphooxyethyl)thiazole. ATP + 5-(2-Hydroxyethyl)-4-methylthiazole <=> ADP + 4-Methyl-5-(2-phosphooxyethyl)thiazole (R04448, EC 2.7.1.50). Catalysed by hydroxyethylthiazole kinase: ABM34_06230, ABM34_08525.
* Enzyme N6-(dihydrolipoyl)lysine <=> Enzyme N6-(lipoyl)lysine. Enzyme N6-(dihydrolipoyl)lysine + NAD+ <=> Enzyme N6-(lipoyl)lysine + NADH + H+ (R07618, EC 1.8.1.4). Catalysed by dihydrolipoyl dehydrogenase: ABM34_01980.
* Pyridoxal <=> Pyridoxal phosphate. ATP + Pyridoxal <=> ADP + Pyridoxal phosphate (R00174, EC 2.7.1.35). Catalysed by pyridoxine kinase: ABM34_08555.
* L-Methionine => S-Adenosyl-L-methionine. Orthophosphate + Diphosphate + S-Adenosyl-L-methionine <=> ATP + L-Methionine + H2O (R00177, EC 2.5.1.6). Catalysed by S-adenosylmethionine synthetase: ABM34_04120.
* Nicotinate => Nicotinate D-ribonucleotide. Nicotinate D-ribonucleotide + Diphosphate + ADP + Orthophosphate <=> Nicotinate + 5-Phospho-alpha-D-ribose 1-diphosphate + ATP + H2O + H+ (R01724, EC 6.3.4.21). Catalysed by nicotinate phosphoribosyltransferase: ABM34_11355.
* Cob(I)alamin => Cobamide coenzyme. ATP + Cob(I)alamin <=> Triphosphate + Cobamide coenzyme (R01492, EC 2.5.1.17). Catalysed by cob(I)alamin adenosyltransferase: ABM34_00605, ABM34_00660, ABM34_00820.
* Pyridoxine <=> Pyridoxine phosphate. ATP + Pyridoxine <=> ADP + Pyridoxine phosphate (R01909, EC 2.7.1.35). Catalysed by pyridoxine kinase: ABM34_08555.
* L-Cysteine => [Enzyme]-S-sulfanylcysteine. [Enzyme]-cysteine + L-Cysteine <=> [Enzyme]-S-sulfanylcysteine + L-Alanine (R07460, EC 2.8.1.7). Catalysed by cysteine desulfurase: ABM34_01750, ABM34_01900.
* Octanoic acid => [Lipoyl-carrier protein E2]-N6-octanoyl-L-lysine. ATP + Octanoic acid + Lipoyl-carrier protein E2 <=> [Lipoyl-carrier protein E2]-N6-octanoyl-L-lysine + AMP + Diphosphate (R12429, EC 6.3.1.20). Catalysed by lipoate---protein ligase: ABM34_02760, ABM34_02765, ABM34_07170.
* 7,8-Dihydrobiopterin => Tetrahydrobiopterin. Tetrahydrobiopterin + NADP+ <=> 7,8-Dihydrobiopterin + NADPH + H+ (R11765, EC 1.5.1.3). Catalysed by dihydrofolate reductase: ABM34_02505.
* THF-polyglutamate <=> THF-polyglutamate. ATP + THF-polyglutamate(n) + L-Glutamate <=> ADP + Orthophosphate + THF-polyglutamate(n+1) (R04241, EC 6.3.2.17). Catalysed by dihydrofolate synthase / folylpolyglutamate synthase: ABM34_01765, ABM34_08290.

Modules complete in this genome
* C1-unit interconversion, prokaryotes (M00140)
* Coenzyme A biosynthesis, pantothenate => CoA (M00120)
* Cobalamin biosynthesis, cobyrinate a,c-diamide => cobalamin (M00122)
* Molybdenum cofactor biosynthesis, GTP => molybdenum cofactor (M00880)
* Cobalamin biosynthesis, anaerobic, uroporphyrinogen III => sirohydrochlorin => cobyrinate a,c-diamide (M00924)
